One subsystem of AGORA2 Salmonella enterica subsp enterica serovar Dublin str UC16, a genome-scale metabolic model of Salmonella enterica subsp enterica serovar Dublin str UC16, version 2.01: 3 reactions and 7 genes.

- L-cysteate(1-) + H+ → CO2 + Taurine in the cytosol. 3-Sulfoalanine Carboxy-Lyase (EC 4.1.1.15, 4.1.1.29), encoded by WP_000978691.1 or WP_001278578.1.
- L-arginine + Taurine ⇌ Ornithine + Taurocyamine in the cytosol. L-arginine:taurine amidinotransferase, encoded by WP_000130175.1 or A670_RS26415 or A670_RS08675 or A670_RS24790.
- H2O + Hypotaurine + NAD+ ⇌ H+ + NADH + Taurine in the cytosol. Hypotaurine:NAD+ Oxidoreductase, encoded by WP_000160778.1.

Genes: WP_000978691.1, WP_001278578.1, WP_000130175.1, A670_RS26415, A670_RS08675, A670_RS24790, WP_000160778.1

Subsystem: Taurine and hypotaurine metabolism